1899017.0 (lanl/friendlyNets): genome-scale metabolic model of Candidatus Melainabacteria bacterium MEL.A1
File 1899017.0.xml in the GitHub repository lanl/friendlyNets.

The model has 799 reactions, 811 metabolites and 383 genes. Metabolites by compartment: cytosol 757, extracellular space 54.
The model file names no subsystems; reactions are grouped by the subsystem or pathway that their identifiers have in BiGG, VMH, KEGG or MetaCyc, so a group may be only a fragment of its pathway.

Subsystems (reactions, genes):
- Reactions with no subsystem: 207, 152
- Transport: 61, 17
- Exchange and demand reactions: 57, 0
- Purine metabolism: 52, 26
- Fatty acid biosynthesis: 32, 15
- Pyrimidine metabolism: 30, 20
- Glycine, serine and threonine metabolism: 19, 16
- Lipopolysaccharide biosynthesis: 18, 15
- Pantothenate and CoA biosynthesis: 15, 9
- Nicotinate and nicotinamide metabolism: 14, 12
- Porphyrin and chlorophyll metabolism: 14, 1
- Folate biosynthesis: 13, 8
- Terpenoid backbone biosynthesis: 13, 6
- Lysine biosynthesis: 13, 8
- Cysteine and methionine metabolism: 12, 9
- Glycolysis / Gluconeogenesis: 12, 14
- Riboflavin metabolism: 11, 5
- Amino sugar and nucleotide sugar metabolism: 11, 9
- Ubiquinone and other terpenoid-quinone biosynthesis: 11, 1
- Arginine and proline metabolism: 10, 4
- Phenylalanine, tyrosine and tryptophan biosynthesis: 10, 9
- Alanine, aspartate and glutamate metabolism: 9, 6
- biotin biosynthesis I: 9, 7
- Pentose phosphate pathway: 8, 7
- Peptidoglycan biosynthesis: 7, 5
- One carbon pool by folate: 7, 5
- Starch and sucrose metabolism: 6, 4
- Valine, leucine and isoleucine biosynthesis: 6, 3
- Streptomycin biosynthesis: 5, 7
- Fructose and mannose metabolism: 4, 4
- superpathway of chorismate metabolism: 4, 1
- Biotin metabolism: 4, 4
- Pyruvate metabolism: 4, 4
- Citrate cycle (TCA cycle): 4, 5
- Vitamin B6 metabolism: 3, 3
- Phenylalanine metabolism: 3, 5
- Valine, leucine and isoleucine degradation: 3, 1
- Nitrogen metabolism: 3, 3
- D-Glutamine and D-glutamate metabolism: 3, 3
- 6-hydroxymethyl-dihydropterin diphosphate biosynthesis II (Methanocaldococcus): 3, 0
- ubiquinol-8 biosynthesis (eukaryotic): 3, 0
- superpathway of branched chain amino acid biosynthesis: 3, 0
- Glutathione metabolism: 2, 3
- Pentose and glucuronate interconversions: 2, 1
- Glycerophospholipid metabolism: 2, 1
- Carbon fixation in photosynthetic organisms: 2, 3
- Propanoate metabolism: 2, 5
- Lipoic acid metabolism: 2, 1
- Methane metabolism: 2, 1
- Galactose metabolism: 2, 4
- ATP biosynthesis: 2, 5
- D-Alanine metabolism: 2, 2
- Glyoxylate and dicarboxylate metabolism: 2, 3
- Thiamine metabolism: 2, 2
- beta-Alanine metabolism: 2, 2
- long-chain fatty acid activation: 2, 2
- Glycerolipid metabolism: 2, 3
- Lipid A-core biosynthesis (E. coli K-12): 2, 0
- superpathway of fatty acid biosynthesis II (plant): 2, 0
- S-methyl-5'-thioadenosine degradation III: 2, 0
- 2-aminoethylphosphonate degradation III: 2, 0
- Biosynthesis of siderophore group nonribosomal peptides: 1, 1
- superpathway of (Kdo)2-lipid A biosynthesis: 1, 1
- poly(ribitol phosphate) wall teichoic acid biosynthesis I (B. subtilis): 1, 1
- L-lysine biosynthesis I: 1, 1
- Aminoacyl-tRNA biosynthesis: 1, 1
- rubber biosynthesis: 1, 1
- Butanoate metabolism: 1, 2
- aerobic respiration I (cytochrome c): 1, 1
- Synthesis and degradation of ketone bodies: 1, 1
- Sulfur metabolism: 1, 1
- enterobacterial common antigen biosynthesis: 1, 1
- Benzoate degradation: 1, 1
- 9-decynoate biosynthesis: 1, 3
- biotin biosynthesis II: 1, 1
- pyruvate fermentation to acetate and lactate I: 1, 1
- methylerythritol phosphate pathway I: 1, 1
- glycogen degradation I: 1, 1
- Lysine degradation: 1, 0
- Tryptophan metabolism: 1, 0
- L-lysine degradation VII: 1, 0
- glycine betaine biosynthesis IV (from glycine): 1, 0
- pyridoxal 5'-phosphate biosynthesis II: 1, 0
- fatty acid elongation -- saturated: 1, 0
- Tyrosine metabolism: 1, 0
- L-methionine biosynthesis I: 1, 0

Biomass reaction biomass: 0.00280616 Calomide + 0.00280616 Heme + 0.00280616 Fe2+ + 0.00280616 Siroheme + 0.0311453 phosphatidylethanolamine dioctadecanoyl + 0.0311453 Phosphatidylglycerol dioctadecanoyl + 0.00280616 Mn2+ + 0.00280616 Zn2+ + 0.00280616 Pyridoxal phosphate + 0.246697 L-Arginine + 0.00280616 Co2+ + 0.0250106 core oligosaccharide lipid A + 0.00280616 5-Methyltetrahydrofolate + 0.00280616 Ca2+ + 0.0311453 Stearoylcardiolipin (B. subtilis) + 0.0472019 L-Tryptophan + 0.00280616 Tetrahydrofolate + 0.00280616 Ubiquinone-8 + 0.0250106 Peptidoglycan polymer (n subunits) + 0.00280616 Menaquinone 8 + 0.00280616 Riboflavin + 0.00280616 NAD + 40.1102 ATP + 0.219088 L-Glutamate + 0.0908319 UTP + 0.00280616 FMN + 0.00280616 Spermidine + 0.00280616 CoA + 0.00280616 Sulfate + 0.427934 L-Alanine + DNA replication + 0.211073 L-Threonine + 0.00280616 10-Formyltetrahydrofolate + 0.00280616 BIOT + 0.00280616 ACP + 0.00280616 S-Adenosyl-L-methionine + 0.0157642 TTP + Protein biosynthesis + 0.135407 GTP + 0.375389 L-Leucine + 0.00280616 GSH + 0.00280616 Cu2+ + 0.200831 L-Aspartate + 0.184355 L-Proline + 0.0841036 CTP + 0.00280616 2-Demethylmenaquinone 8 + 0.241799 L-Isoleucine + 0.219088 L-Glutamine + 0.00280616 NADP + 0.50987 Glycine + 0.154519 L-Phenylalanine + RNA transcription + 0.00280616 Putrescine + 0.0162769 dCTP + 0.200831 L-Asparagine + 0.127801 L-Methionine + 0.00280616 UDP-N-acetylglucosamine + 0.0157642 dATP + 0.00280616 Cl- + 0.352233 L-Valine + 0.0250106 Bactoprenyl diphosphate + 0.120677 L-Tyrosine + 0.0162769 dGTP + 0.00280616 fe3 + 0.0761465 L-Cysteine + 0.00280616 TPP + 0.0792636 L-Histidine + 35.5403 H2O + 0.00280616 FAD + 0.179456 L-Serine + 0.00280616 K+ + 0.285438 L-Lysine + 0.00280616 Mg => Biomass + 0.00280616 Dimethylbenzimidazole + 0.00280616 Cobinamide + 0.00280616 apo-ACP + 40 ADP + 40 H+ + 0.4846 PPi + 39.9972 Phosphate + 0.0250106 Peptidoglycan polymer (n-1 subunits)